Arachidonic acid metabolism in Gordonia bronchialis (strain ATCC 25592 / DSM 43247 / JCM 3198 / NCTC 10667)
Subsystem of Path2Models BMID000000140559, a genome-scale metabolic model of Gordonia bronchialis (strain ATCC 25592 / DSM 43247 / JCM 3198 / NCTC 10667). It holds 4 reactions and 5 genes.
The model assigns no subsystems; reactions are grouped by the KEGG pathway of their KEGG reaction, so a group may be only a fragment of its pathway. Arrows are two-way because the pipeline did not curate directions.

reaction | equation | compartment | EC | gene rule | PMID
MNXR17089_i: Glutathione: 15-HPETE oxidoreductase | 15(S)-HPETE(1-) + 2 glutathione ⇌ glutathione disulfide(2-) + H2O + 15(S)-HETE(1-) | intracellular | 1.11.1.9 | Gbro_0845 or Gbro_4117 | -
MNXR60350_i: Glutathione: 5-HPETE oxidoreductase | 2 glutathione + 5(S)-HPTE ⇌ glutathione disulfide(2-) + H2O + 5-hydroxy-6E,8Z,11Z,14Z-icosatetraenoate | intracellular | 1.11.1.9 | Gbro_0845 or Gbro_4117 | -
MNXR59551_i: (5-Glutamyl)-peptide:amino-acid 5-glutamyltransferase | H(+) + an L-amino acid + leukotriene C4 ⇌ 5-L-glutamyl amino acid + leukotriene D4 | intracellular | 2.3.2.2 | Gbro_1314 or MetaCyc_GHJF_1329_MONOMER | -
MNXR3343_i: R05055 | H2O + leukotriene D4 ⇌ leukotriene E4(1-) + glycine | intracellular | 2.3.2.-, 2.3.2.2, 3.4.13.19, 3.4.14.6 | MetaCyc_GHJF_3487_MONOMER | -